Cardiolipin Biosynthesis CL(18:2(9Z,12Z)/18:0/14:0/20:4(5Z,8Z,11Z,14Z)) (PW300611)

Organism: Mus musculus
Category: Metabolic
Propagated by homology from PW218903

Reactions among these elements:
1. Dihydroxyacetone phosphate + NADH => Glycerol 3-phosphate + NAD; catalysed by Glycerol-3-phosphate dehydrogenase [NAD(+)], cytoplasmic (Gpd1)
2. Linoleoyl-CoA + Glycerol 3-phosphate => Coenzyme A + LysoPA(18:2(9Z,12Z)/0:0); catalysed by Glycerol-3-phosphate acyltransferase (Gpam), glycerol-3-phosphate acyltransferase
3. LysoPA(18:2(9Z,12Z)/0:0) + Stearoyl-CoA => PA(18:2(9Z,12Z)/18:0) + Coenzyme A; catalysed by 1-Acyl-sn-glycerol-3-phosphate acyltransferase epsilon (Agpat5)
4. Cytidine triphosphate + PA(18:2(9Z,12Z)/18:0) => Pyrophosphate + CDP-DG(18:2(9Z,12Z)/18:0); catalysed by Phosphatidate cytidylyltransferase 2 (Cds2)
5. CDP-DG(18:2(9Z,12Z)/18:0) + Glycerol 3-phosphate => PGP(18:2(9Z,12Z)/18:0) + Cytidine monophosphate; catalysed by CDP-diacylglycerol--glycerol-3-phosphate 3-phosphatidyltransferase, mitochondrial (Pgs1)

Proteins:
Glycerol-3-phosphate dehydrogenase [NAD(+)], cytoplasmic (Gpd1, P13707); Glycerol-3-phosphate dehydrogenase [NAD(+)], cytoplasmic (Gpd1, Q5DTS5); 1-Acyl-sn-glycerol-3-phosphate acyltransferase epsilon (Agpat5, Q9D1E8); 1-acyl-sn-glycerol-3-phosphate acyltransferase epsilon (Agpat5, Q8CGN6); Phosphatidate cytidylyltransferase 2 (Cds2, Q99L43); Phosphatidate cytidylyltransferase 2 (Cds2, Q6NSU1); CDP-diacylglycerol--glycerol-3-phosphate 3-phosphatidyltransferase, mitochondrial (Pgs1, Q8BHF7); CDP-diacylglycerol--glycerol-3-phosphate 3-phosphatidyltransferase, mitochondrial (Pgs1, Q8R4R7); Phosphatidylglycerophosphatase and protein-tyrosine phosphatase 1 (Ptpmt1, Q66GT5); Phosphatidylglycerophosphatase and protein-tyrosine phosphatase 1 (Ptpmt1, Q9D622); Glycerol-3-phosphate acyltransferase; Cardiolipin synthase

Genes in the diagram:
Gpam, Crls1

Metabolites:
CDP-DG(14:0/20:4(5Z,8Z,11Z,14Z)); CDP-DG(18:2(9Z,12Z)/18:0); Coenzyme A; Cytidine monophosphate; Cytidine triphosphate; Dihydroxyacetone phosphate; Glycerol 3-phosphate; Hydrogen Ion; Linoleoyl-CoA; LysoPA(18:2(9Z,12Z)/0:0); NAD; NADH; PA(18:2(9Z,12Z)/18:0); PG(16:0/16:0); PGP(18:2(9Z,12Z)/18:0); Phosphate; Pyrophosphate; Stearoyl-CoA; Water

Description:
Cardiolipin (CL) is an important component of the inner mitochondrial membrane where it constitutes about 20% of the total lipid composition. It is essential for the optimal function of numerous enzymes that are involved in mitochondrial energy metabolism (Wikipedia). Cardiolipin biosynthesis occurs mainly in the mitochondria, but there also exists an alternative synthesis route for CDP-diacylglycerol that takes place in the endoplasmic reticulum. This second route may supplement this pathway. All membrane-localized enzymes are coloured dark green in the image. First, dihydroxyacetone phosphate (or glycerone phosphate) from glycolysis is used by the cytosolic enzyme glycerol-3-phosphate dehydrogenase [NAD(+)] to synthesize sn-glycerol 3-phosphate. Second, the mitochondrial outer membrane enzyme glycerol-3-phosphate acyltransferase esterifies an acyl-group to the sn-1 position of sn-glycerol 3-phosphate to form 1-acyl-sn-glycerol 3-phosphate (lysophosphatidic acid or LPA). Third, the enzyme 1-acyl-sn-glycerol-3-phosphate acyltransferase converts LPA into phosphatidic acid (PA or 1,2-diacyl-sn-glycerol 3-phosphate) by esterifying an acyl-group to the sn-2 position of the glycerol backbone. PA is then transferred to the inner mitochondrial membrane to continue cardiolipin synthesis. Fourth, magnesium-dependent phosphatidate cytidylyltransferase catalyzes the conversion of PA into CDP-diacylglycerol. Fifth, CDP-diacylglycerol--glycerol-3-phosphate 3-phosphatidyltransferase synthesizes phosphatidylglycerophosphate (PGP). Sixth, phosphatidylglycerophosphatase and protein-tyrosine phosphatase dephosphorylates PGP to form phosphatidylglycerol (PG). Last, cardiolipin synthase catalyzes the synthesis of cardiolipin by transferring a phosphatidyl group from a second CDP-diacylglycerol to PG. It requires a divalent metal cation cofactor.